One subsystem of Model Exported from COBRA Toolbox (emilpaulitz/PCM), a genome-scale metabolic model of an organism or community that the file does not name: 6 reactions.

reaction | equation | compartment | EC | gene rule | PMID
4-(2-carboxyphenyl)-4-oxobutanoyl-CoA dehydratase (cyclizing) | 2-Succinylbenzoyl-CoA -> H2O, water + 1,4-Dihydroxy-2-naphthoyl-CoA | chloroplast | 4.1.3.36 | - | -
1,4-dihydroxy-2-naphthoyl-CoA hydrolase | H2O, water + 1,4-Dihydroxy-2-naphthoyl-CoA <-> CoA + 4 H+, proton + 1,4-Dihydroxy-2-naphthoate | chloroplast | 3.1.2.28 | unknown gene | -
chorismate hydroxymutase | 2 H+, proton + Chorismate <-> Isochorismate | chloroplast | 5.4.4.2 | - | -
2-succinyl-5-enolpyruvyl-6-hydroxy-3-cyclohexene-1-carboxylate synthase | alpha-Ketoglutarate, 2-Oxoglutarate + 2 H+, proton + Isochorismate -> CO2, carbon dioxide + 2-Succinyl-5-enolpyruvyl-6-hydroxy-3-cyclohexene-1-carboxylate | chloroplast | 2.2.1.9 | - | -
2-succinyl-6-hydroxy-2,4-cyclohexadiene-1-carboxylate synthase | 2-Succinyl-5-enolpyruvyl-6-hydroxy-3-cyclohexene-1-carboxylate -> Pyruvate + H+, proton + (1R,6R)-6-Hydroxy-2-succinylcyclohexa-2,4-diene-1-carboxylate | chloroplast | 4.2.99.20 | - | -
(1R,6R)-6-hydroxy-2-succinylcyclohexa-2,4-diene-1-carboxylate hydrolyase (2-succinylbenzoate-forming) | (1R,6R)-6-Hydroxy-2-succinylcyclohexa-2,4-diene-1-carboxylate -> H2O, water + 2-Succinylbenzoate | chloroplast | 4.2.1.113 | - | -

Subsystem: MetaCyc:1,4-dihydroxy-2-naphthoate biosynthesis II (plants)